One subsystem of AGORA2 Salmonella enterica subsp enterica serovar Enteritidis str CVM 56 3991, a genome-scale metabolic model of Salmonella enterica subsp enterica serovar Enteritidis str CVM 56 3991, version 2.01: 11 reactions and 21 genes.

1. 3-deoxy-D-arabino-heptulosonate 7-phosphate synthetase, EC 4.1.2.15
   D-Erythrose 4-phosphate + H2O + Phosphoenolpyruvate → 2-Dehydro-3-deoxy-D-arabino-heptonate 7-phosphate + phosphate  (cytosol)
   Genes: unknown gene and (SEEE3991_RS42750 or SEEE3991_RS36915 or SEEE3991_RS37455) and unknown gene

2. 3-dehydroquinate synthase, EC 4.2.3.4
   2-Dehydro-3-deoxy-D-arabino-heptonate 7-phosphate → 3-Dehydroquinate + phosphate  (cytosol)
   Genes: SEEE3991_RS38500

3. 3-dehydroquinate dehydratase, irreversible, EC 4.2.1.10
   3-Dehydroquinate → 3-Dehydroshikimate + H2O  (cytosol)
   Genes: SEEE3991_RS45855

4. shikimate dehydrogenase, EC 1.1.1.25
   3-Dehydroshikimate + H+ + NADPH ⇌ NADP+ + Shikimate  (cytosol)
   Genes: SEEE3991_RS42360 or SEEE3991_RS45850 or SEEE3991_RS38680

5. shikimate kinase, EC 2.7.1.71
   ATP + Shikimate → ADP + H+ + Shikimate 5-phosphate  (cytosol)
   Genes: 925128.3.2099_3.peg or 925128.3.3141_1.peg

6. 3-phosphoshikimate 1-carboxyvinyltransferase, EC 2.5.1.19
   Phosphoenolpyruvate + Shikimate 5-phosphate ⇌ 5-O-(1-Carboxyvinyl)-3-phosphoshikimate + phosphate  (cytosol)
   Genes: 925128.3.2592_6.peg

7. chorismate synthase, EC 4.2.3.5
   5-O-(1-Carboxyvinyl)-3-phosphoshikimate → chorismate + phosphate  (cytosol)
   Genes: 925128.3.354.peg

8. chorismate mutase, EC 5.4.99.5
   chorismate → Prephenate  (cytosol)
   Genes: 925128.3.4038_10_13.peg or 925128.3.4040_10_23.peg

9. L-arogenate:2-oxoglutarate aminotransferase, EC 2.6.1.57
   L-Arogenate + Oxaloacetate ⇌ L-aspartate + Prephenate  (cytosol)
   Genes: 925128.3.1738_21.peg or 925128.3.2572_21.peg or 925128.3.3675_20.peg or 925128.3.4148_21.peg or 925128.3.4462_21.peg or 925128.3.4506_21.peg or 925128.3.672_16.peg

10. prephenate dehydratase, EC 4.2.1.51
   H+ + Prephenate → CO2 + H2O + keto-phenylpyruvate  (cytosol)
   Genes: 925128.3.4038_10_13.peg

11. Phenylalanine Transaminase, EC 2.6.1.1, 2.6.1.42, 2.6.1.5, 2.6.1.57, 2.6.1.58, 2.6.1.9
   2-Oxoglutarate + L-phenylalanine ⇌ L-glutamate + keto-phenylpyruvate  (cytosol)
   Genes: 925128.3.1738_21.peg or 925128.3.2572_21.peg or 925128.3.3675_20.peg or 925128.3.4148_21.peg or 925128.3.4462_21.peg or 925128.3.4506_21.peg or 925128.3.672_16.peg

Genes: 925128.3.4038_10_13.peg, 925128.3.4040_10_23.peg, 925128.3.354.peg, SEEE3991_RS42750, SEEE3991_RS36915, SEEE3991_RS37455, SEEE3991_RS38500, SEEE3991_RS45855, 925128.3.1738_21.peg, 925128.3.2572_21.peg, 925128.3.3675_20.peg, 925128.3.4148_21.peg, 925128.3.4462_21.peg, 925128.3.4506_21.peg, 925128.3.672_16.peg, 925128.3.2592_6.peg, SEEE3991_RS42360, SEEE3991_RS45850, SEEE3991_RS38680, 925128.3.2099_3.peg, 925128.3.3141_1.peg

Subsystem: Phenylalanine metabolism